Path2Models BMID000000142593: Chlorocyclohexane and chlorobenzene degradation
Organism: Brucella melitensis NI
1 reaction and 2 genes.
The model assigns no subsystems; reactions are grouped by the KEGG pathway of their KEGG reaction, so a group may be only a fragment of its pathway. Arrows are two-way because the pipeline did not curate directions.

1. Chloroacetic acid halidohydrolase (MNXR9912_i), EC 3.8.1.10, 3.8.1.2, 3.8.1.3, 3.8.1.9
   H(+) + glycolate + Cl(-) <=> chloroacetate + H2O  (intracellular)
   Genes: BMNI_I0503 or BMNI_I0575
   KEGG R05287